AGORA2 Staphylococcus aureus M1275: Purine synthesis
Organism: Staphylococcus aureus M1275
11 reactions and 12 genes.

- N6-(1,2-Dicarboxyethyl)-AMP <-> AMP + Fumarate in the cytosol. adenylsuccinate lyase (EC 4.3.2.2), encoded by WWI_RS13515.
- (S)-2-[5-Amino-1-(5-phospho-D-ribosyl)imidazole-4-carboxamido]succinate <-> 5-Amino-1-(5-Phospho-D-ribosyl)imidazole-4-carboxamide + Fumarate in the cytosol. adenylosuccinate lyase (EC 4.3.2.2), encoded by WWI_RS13515.
- 10-Formyltetrahydrofolate + 5-Amino-1-(5-Phospho-D-ribosyl)imidazole-4-carboxamide <-> 5-Formamido-1-(5-phospho-D-ribosyl)imidazole-4-carboxamide + 5,6,7,8-Tetrahydrofolate in the cytosol. Phosphoribosylaminoimidazolecarboxamide Formyltransferase (EC 2.1.2.3), encoded by 1169272.3.1019_12.peg.
- H2O + IMP <-> 5-Formamido-1-(5-phospho-D-ribosyl)imidazole-4-carboxamide in the cytosol. IMP Cyclohydrolase (EC 2.1.2.3, 3.5.4.10), encoded by 1169272.3.1019_12.peg.
- L-glutamine + H2O + 5-Phospho-alpha-D-ribose 1-diphosphate -> L-glutamate + Diphosphate + 5-Phospho-beta-D-ribosylamine in the cytosol. Glutamine Phosphoribosyldiphosphate Amidotransferase (EC 2.4.2.14), encoded by 1169272.3.1016.peg.
- ATP + Glycine + 5-Phospho-beta-D-ribosylamine -> ADP + N1-(5-Phospho-D-ribosyl)glycinamide + H+ + phosphate in the cytosol. phosphoribosylglycinamide synthetase (EC 6.3.4.13), encoded by 1169272.3.1020.peg.
- 10-Formyltetrahydrofolate + N1-(5-Phospho-D-ribosyl)glycinamide -> N2-Formyl-N1-(5-phospho-D-ribosyl)glycinamide + H+ + 5,6,7,8-Tetrahydrofolate in the cytosol. phosphoribosylglycinamide formyltransferase, irreversible (EC 2.1.2.2), encoded by 1169272.3.1018_3.peg.
- ATP + N2-Formyl-N1-(5-phospho-D-ribosyl)glycinamide + L-glutamine + H2O -> ADP + 2-(Formamido)-N1-(5-phospho-D-ribosyl)acetamidine + L-glutamate + H+ + phosphate in the cytosol. Phosphoribosylformylglycinamidine Synthase (EC 6.3.5.3), encoded by 1169272.3.1013_7.peg or 1169272.3.1014_6.peg or 1169272.3.1015_5.peg.
- ATP + 2-(Formamido)-N1-(5-phospho-D-ribosyl)acetamidine -> ADP + 5-amino-1-(5-phospho-D-ribosyl)imidazole + 2 H+ + phosphate in the cytosol. phosphoribosylaminoimidazole synthase (EC 6.3.3.1), encoded by 1169272.3.1017_8.peg.
- 5-amino-1-(5-phospho-D-ribosyl)imidazole + ATP + Bicarbonate -> 5-amino-1-(5-phospho-D-ribosyl)imidazole-4-carboxylate + ADP + H+ + phosphate in the cytosol. Phosphoribosylaminoimidazole carboxylase (EC 4.1.1.21), encoded by 1169272.3.1010_22.peg or 1169272.3.1011_15.peg.
- 5-amino-1-(5-phospho-D-ribosyl)imidazole-4-carboxylate + L-aspartate + ATP -> (S)-2-[5-Amino-1-(5-phospho-D-ribosyl)imidazole-4-carboxamido]succinate + ADP + H+ + phosphate in the cytosol. phosphoribosylaminoimidazolesuccinocarboxamide synthase (EC 6.3.2.6), encoded by 1169272.3.1012_10.peg.

Genes: WWI_RS13515, 1169272.3.1019_12.peg, 1169272.3.1010_22.peg, 1169272.3.1011_15.peg, 1169272.3.1018_3.peg, 1169272.3.1016.peg, 1169272.3.1020.peg, 1169272.3.1017_8.peg, 1169272.3.1012_10.peg, 1169272.3.1013_7.peg, 1169272.3.1014_6.peg, 1169272.3.1015_5.peg